One subsystem of Path2Models BMID000000140546, a genome-scale metabolic model of Desulfobacca acetoxidans (strain ATCC 700848 / DSM 11109 / ASRB2): 43 reactions and 62 genes.
The model assigns no subsystems; reactions are grouped by the KEGG pathway of their KEGG reaction, so a group may be only a fragment of its pathway. Arrows are two-way because the pipeline did not curate directions.

- H2O + 4 porphobilinogen(1-) <-> 4 NH4(+) + preuroporphyrinogen(8-) in the intracellular. porphobilinogen:(4-[2-carboxyethyl]-3-[carboxymethyl]pyrrol-2-yl)methyltransferase (hydrolysing) (EC 2.5.1.61, 4.2.1.24, 4.3.1.8), encoded by Desac_0405.
- H2O + uroporphyrinogen III(8-) <-> preuroporphyrinogen(8-) in the intracellular. Hydroxymethylbilane hydro-lyase(cyclizing) (EC 4.2.1.75), encoded by Desac_1868.
- H(+) + 2 H2O + porphobilinogen(1-) <-> 2 5-aminolevulinate in the intracellular. 5-aminolevulinate hydro-lyase (adding 5-aminolevulinate and cyclizing; porphobilinogen-forming) (EC 4.2.1.24), encoded by Desac_0398 or MetaCyc_GHK9_401_MONOMER.
- 5-aminolevulinate <-> (S)-4-amino-5-oxopentanoic acid zwitterion in the intracellular. (S)-4-Amino-5-oxopentanoate 4,5-aminomutase (EC 5.4.3.8), encoded by Desac_2593 or MetaCyc_GHK9_2637_MONOMER.
- H(+) + NADPH + L-glutamyl-tRNA(Glu) <-> (S)-4-amino-5-oxopentanoic acid zwitterion + NADP(+) + tRNA(Glu) in the intracellular. L-glutamate-semialdehyde: NADP+ oxidoreductase(L-glutamyl-tRNA(Glu)-forming) (EC 1.2.1.70), encoded by Desac_2034 or MetaCyc_GHK9_2070_MONOMER.
- ATP + L-glutamate + tRNA(Glu) <-> diphosphate(3-) + AMP + L-glutamyl-tRNA(Glu) in the intracellular. L-glutamate:tRNA(Glu) ligase (AMP-forming) (EC 6.1.1.17, 6.1.1.24), encoded by Desac_1683 or MetaCyc_GHK9_1712_MONOMER.
- H(+) + GTP + adenosylcobinamide phosphate(1-) <-> diphosphate(3-) + adenosylcobinamide-GDP in the intracellular. R05222 (EC 2.7.7.62), encoded by Desac_0476 or MetaCyc_GHK9_483_MONOMER.
- H(+) + GMP(3-) + adenosylcobalamin <-> adenosylcobinamide-GDP + alpha-ribazole in the intracellular. R05223 (EC 2.7.8.26), encoded by Desac_0474 or MetaCyc_GHK9_481_MONOMER.
- alpha-ribazole + phosphate <-> alpha-ribazole 5'-phosphate(2-) + H2O in the intracellular. R04594 (EC 3.1.3.73), encoded by MetaCyc_GHK9_1618_MONOMER.
- H(+) + alpha-ribazole 5'-phosphate(2-) + nicotinate <-> 5,6-dimethylbenzimidazole + nicotinate beta-D-ribonucleotide in the intracellular. Nicotinate-nucleotide:dimethylbenzimidazole phospho-D-ribosyltransferase (EC 2.4.2.21), encoded by Desac_0475 or MetaCyc_GHK9_482_MONOMER.
- H(+) + 2 H(+) + siroheme <-> Fe(2+) + sirohydrochlorin in the intracellular. S-Adenosyl-L-methionine:uroporphyrin-III C-methyltransferase (EC 4.99.1.4), encoded by Desac_2036 or MetaCyc_GHK9_2072_MONOMER.
- 2 H(+) + heme b <-> Fe(2+) + Protoporphyrin in the intracellular. protoheme ferro-lyase (protoporphyrin-forming) (EC 4.99.1.1), no gene assigned.
- H2O + ATP + Mg(2+) + Protoporphyrin <-> 3 H(+) + ADP + phosphate + Mg-protoporphyrin in the intracellular. Magnesium-protoporphyrin IX chelatase (EC 6.6.1.1), encoded by Desac_2504 or Desac_2505 or MetaCyc_GHK9_18_MONOMER or MetaCyc_GHK9_348_MONOMER or MetaCyc_GHK9_2269_MONOMER or MetaCyc_GHK9_2546_MONOMER or MetaCyc_GHK9_2547_MONOMER.
- H(+) + NADH(2-) + sirohydrochlorin <-> NAD(+) + dihydrosirohydrochlorin in the intracellular. S-Adenosyl-L-methionine:uroporphyrin-III C-methyltransferase (EC 1.3.1.76, 2.1.1.107), encoded by Desac_2036.
- H(+) + 2 S-adenosyl-L-homocysteine + dihydrosirohydrochlorin <-> 2 S-adenosyl-L-methionine + uroporphyrinogen III(8-) in the intracellular. S-adenosyl-L-methionine:uroporphyrin-III C-methyltransferase (EC 2.1.1.107), encoded by Desac_1868.
- 2 CO(2) + 2 5'-deoxyadenosine + protoporphyrinogen(2-) + 2 L-methionine zwitterion <-> 2 S-adenosyl-L-methionine + coproporphyrinogen III(4-) in the intracellular. coproporphyrinogen-III:S-adenosyl-L-methionine oxidoreductase(decarboxylating) (EC 1.3.99.22), encoded by Desac_0118 or MetaCyc_GHK9_119_MONOMER.
- H(+) + S-adenosyl-L-homocysteine + cobalt-factor III <-> S-adenosyl-L-methionine + cobalt-sirohydrochlorin in the intracellular. S-adenosyl-L-methionine:cobalt-factor-II C20-methyltransferase (EC 2.1.1.151), encoded by Desac_2240.
- S-adenosyl-L-homocysteine + cobalt-precorrin 4 <-> S-adenosyl-L-methionine + cobalt-precorrin 3 in the intracellular. R05809 (EC 2.1.1.131), encoded by Desac_2235.
- H(+) + S-adenosyl-L-homocysteine + cobalt-precorrin 5 <-> S-adenosyl-L-methionine + cobalt-precorrin 4 in the intracellular. cobalt-precorrin-4 methyltransferase (EC 2.1.1.133), encoded by Desac_2237.
- H(+) + precorrin-3A(7-) + S-adenosyl-L-homocysteine <-> S-adenosyl-L-methionine + dihydrosirohydrochlorin in the intracellular. S-adenosyl-L-methionine:precorrin-4 C20-methyltransferase (EC 2.1.1.130), encoded by Desac_2240.
- 2 H(+) + precorrin-4(8-) + S-adenosyl-L-homocysteine <-> precorrin-3B(7-) + S-adenosyl-L-methionine in the intracellular. S-adenosyl-L-methionine:precorrin-3B C17-methyltransferase (EC 2.1.1.131), encoded by Desac_2235.
- H(+) + precorrin-5(8-) + S-adenosyl-L-homocysteine <-> precorrin-4(8-) + S-adenosyl-L-methionine in the intracellular. S-adenosyl-L-methionine:precorrin-4 C11 methyltransferase (EC 2.1.1.133), encoded by Desac_2237 or MetaCyc_GHK9_2276_MONOMER.
- 2 H(+) + CO(2) + precorrin-8X(7-) + 2 S-adenosyl-L-homocysteine <-> 2 S-adenosyl-L-methionine + precorrin-6B in the intracellular. S-Adenosyl-L-methionine:1-precorrin-6Y C5,15-methyltransferase (C-12-decarboxylating) (EC 2.1.1.132), encoded by Desac_2238 or MetaCyc_GHK9_2277_MONOMER.
- 2 H(+) + S-adenosyl-L-homocysteine + cobalt-precorrin-6A <-> S-adenosyl-L-methionine + Cobalt-precorrin 5B in the intracellular. S-adenosyl-L-methionine:cobalt-precorrin-5B (C1)-methyltransferase (EC 2.1.1.195), encoded by Desac_2239.
- H(+) + acetaldehyde + Cobalt-precorrin 5B <-> 2 H(+) + H2O + cobalt-precorrin 5 in the intracellular. cobalt-precorrin 5A acylhydrolase (EC 3.7.1.12), encoded by Desac_2236.
- H(+) + cobalt-sirohydrochlorin <-> Co(2+) + sirohydrochlorin in the intracellular. sirohydrochlorin cobalt-lyase (EC 4.99.1.3), encoded by Desac_2243 or MetaCyc_GHK9_2282_MONOMER.
- H2O + ATP + Co(2+) + hydrogenobyrinate a,c-diamide <-> 3 H(+) + ADP + phosphate + cob(II)yrinic acid a,c diamide(4-) in the intracellular. hydrogenobyrinic-acid-a,c-diamide:cobalt cobalt-ligase (ADP-forming) (EC 6.6.1.2), encoded by Desac_0346 or Desac_2230 or Desac_2506 or MetaCyc_GHK9_2548_MONOMER.
- 2 H(+) + 2 ADP + 2 L-glutamate + 2 phosphate + cob(II)yrinic acid a,c diamide(4-) <-> cob(II)yrinate(6-) + 2 H2O + 2 ATP + 2 L-glutamine zwitterion in the intracellular. cobyrinate:L-glutamine amido-ligase (ADP-forming) (EC 6.3.5.11), encoded by Desac_1620 or Desac_2242.
- cob(II)yrinate(6-) <-> cobalt-precorrin-8X in the intracellular. R05814 (EC 5.4.1.2), encoded by Desac_2241.
- 2 H2O + 2 ATP + 2 L-glutamine zwitterion + hydrogenobyrinate <-> 2 H(+) + 2 ADP + 2 L-glutamate + 2 phosphate + hydrogenobyrinate a,c-diamide in the intracellular. R05224 (EC 6.3.5.9), encoded by Desac_1620 or Desac_2242 or MetaCyc_GHK9_258_MONOMER or MetaCyc_GHK9_975_MONOMER or MetaCyc_GHK9_1648_MONOMER or MetaCyc_GHK9_1865_MONOMER or MetaCyc_GHK9_2192_MONOMER or MetaCyc_GHK9_2281_MONOMER or MetaCyc_GHK9_2579_MONOMER or MetaCyc_GHK9_2580_MONOMER.
- 4 H(+) + 4 ADP + adenosylcobyrate + 4 L-glutamate + 4 phosphate <-> adenosylcob(III)yrinate a,c-diamide + 4 H2O + 4 ATP + 4 L-glutamine zwitterion in the intracellular. R05225 (EC 6.3.5.10), encoded by Desac_1619 or MetaCyc_GHK9_1647_MONOMER.
- H(+) + ATP + Cob(I)yrinate a,c diamide <-> adenosylcob(III)yrinate a,c-diamide + triphosphate(4-) in the intracellular. ATP:cob(I)yrinic acid-a,c-diamide Cobeta-adenosyltransferase (EC 2.5.1.17), encoded by Desac_0477.
- H(+) + cob(I)inamide + ATP <-> triphosphate(4-) + adenosylcobinamide in the intracellular. ATP:cobinamide Cobeta-adenosyltransferase (EC 2.5.1.17), encoded by Desac_0477 or MetaCyc_GHK9_484_MONOMER.
- H(+) + ADP + adenosylcobinamide phosphate(1-) <-> ATP + adenosylcobinamide in the intracellular. R05221 (EC 2.7.1.156), encoded by Desac_0476.
- H(+) + GTP + adenosylcobinamide <-> H(+) + GDP(2-) + adenosylcobinamide phosphate(1-) in the intracellular. R06558 (EC 2.7.1.156), encoded by Desac_0476.
- H(+) + ADP + adenosylcobinamide phosphate(1-) + phosphate <-> (R)-1-ammoniopropan-2-yl phosphate(1-) + ATP + adenosylcobyrate in the intracellular. adenosylcobyric acid:(R)-1-aminopropan-2-yl phosphate ligase (EC 6.3.1.10), encoded by Desac_0845 or MetaCyc_GHK9_858_MONOMER.
- H(+) + adenosylcobinamide + ADP + phosphate <-> (2R)-2-hydroxypropylammonium + ATP + adenosylcobyrate in the intracellular. adenosylcobyric acid:(R)-1-aminopropan-2-ol ligase (ADP-forming) (EC 6.3.1.10), encoded by Desac_0845.
- H2O + adenosylcobinamide <-> (2R)-2-hydroxypropylammonium + adenosylcobyrate in the intracellular. adenosylcobinamide amidohydrolase (EC 3.5.1.90), encoded by Desac_0845.
- H(+) + O-phosphonato-L-threonine(2-) <-> CO(2) + (R)-1-ammoniopropan-2-yl phosphate(1-) in the intracellular. L-threonine-O-3-phosphate carboxy-lyase (EC 4.1.1.81), encoded by Desac_0846 or MetaCyc_GHK9_859_MONOMER.
- 2 H(+) + dioxygen + coproporphyrinogen III(4-) <-> 2 CO(2) + 2 H2O + protoporphyrinogen(2-) in the intracellular. Coproporphyrinogen:oxygen oxidoreductase(decarboxylating) (EC 1.3.3.3), encoded by Desac_0118.
- 4 H(+) + uroporphyrinogen III(8-) <-> 4 CO(2) + coproporphyrinogen III(4-) in the intracellular. Uroporphyrinogen-III carboxy-lyase (EC 4.1.1.37), no gene assigned.
- H(+) + ATP + cob(I)alamin <-> triphosphate(4-) + adenosylcobalamin in the intracellular. ATP:cob(I)alamin Co-beta-adenosyltransferase (EC 2.5.1.17), encoded by MetaCyc_GHK9_484_MONOMER.
- H(+) + precorrin-8X(7-) <-> hydrogenobyrinate in the intracellular. Precorrin 8X 11,12-methylmutase (EC 5.4.1.2), encoded by Desac_2241 or MetaCyc_GHK9_2280_MONOMER.

Genes: Desac_0118, MetaCyc_GHK9_119_MONOMER, Desac_2504, Desac_2505, MetaCyc_GHK9_18_MONOMER, MetaCyc_GHK9_348_MONOMER, MetaCyc_GHK9_2269_MONOMER, MetaCyc_GHK9_2546_MONOMER, MetaCyc_GHK9_2547_MONOMER, Desac_1868, Desac_0405, Desac_0398, MetaCyc_GHK9_401_MONOMER, Desac_2593, MetaCyc_GHK9_2637_MONOMER, Desac_2034, MetaCyc_GHK9_2070_MONOMER, Desac_1683, MetaCyc_GHK9_1712_MONOMER, Desac_2036, MetaCyc_GHK9_2072_MONOMER, Desac_2243, MetaCyc_GHK9_2282_MONOMER, Desac_2240, Desac_2235, Desac_2237, MetaCyc_GHK9_2276_MONOMER, Desac_2241, MetaCyc_GHK9_2280_MONOMER, Desac_1620, Desac_2242, MetaCyc_GHK9_258_MONOMER, MetaCyc_GHK9_975_MONOMER, MetaCyc_GHK9_1648_MONOMER, MetaCyc_GHK9_1865_MONOMER, MetaCyc_GHK9_2192_MONOMER, MetaCyc_GHK9_2281_MONOMER, MetaCyc_GHK9_2579_MONOMER, MetaCyc_GHK9_2580_MONOMER, Desac_0346, Desac_2230, Desac_2506, MetaCyc_GHK9_2548_MONOMER, Desac_0477, Desac_1619, MetaCyc_GHK9_1647_MONOMER, MetaCyc_GHK9_484_MONOMER, Desac_0476, MetaCyc_GHK9_483_MONOMER, Desac_0846, MetaCyc_GHK9_859_MONOMER, Desac_0474, MetaCyc_GHK9_481_MONOMER, Desac_0475, MetaCyc_GHK9_482_MONOMER, Desac_0845, MetaCyc_GHK9_858_MONOMER, Desac_2238, MetaCyc_GHK9_2277_MONOMER, Desac_2236, Desac_2239, MetaCyc_GHK9_1618_MONOMER

Subsystem: Porphyrin and chlorophyll metabolism